One subsystem of iMF721 4 April 2014 (combogenomics/PhTAC125_metabolic_reconstruction), a genome-scale metabolic model of an organism or community that the file does not name: 11 reactions and 9 genes.
The model file names no subsystems; reactions are grouped by the subsystem or pathway that their identifiers have in BiGG, VMH, KEGG or MetaCyc, so a group may be only a fragment of its pathway.

1. 2-Isopropylmalate hydro-lyase, EC 4.2.1.33
   2-Isopropylmalate ⇌ H2O + 2-Isopropylmaleate  (cytosol)
   Genes: PSHAa2891 and PSHAa2892

2. 3-Isopropylmalate hydro-lyase, EC 4.2.1.33
   3-Isopropylmalate ⇌ H2O + 2-Isopropylmaleate  (cytosol)
   Genes: PSHAa2891 and PSHAa2892

3. 3-Carboxy-3-hydroxy-4-methylpentanoate 3-methyl-2-oxobutanoate-lyase, EC 4.1.3.12
   CoA + H+ + 2-Isopropylmalate ⇌ H2O + Acetyl-CoA + 3-Methyl-2-oxobutanoate  (cytosol)
   Genes: PSHAa2894

4. L-Valine:pyruvate aminotransferase, EC 2.6.1.66
   Pyruvate + L-Valine ⇌ L-Alanine + 3-Methyl-2-oxobutanoate  (cytosol)
   Genes: PSHAa1703

5. (S)-2-Aceto-2-hydroxybutanoate:NADP+ oxidoreductase (isomerizing), EC 1.1.1.86
   2-Aceto-2-hydroxybutanoate ⇌ (R)-3-Hydroxy-3-methyl-2-oxopentanoate  (cytosol)
   Genes: PSHAa0849

6. (R)-2,3-Dihydroxy-3-methylpentanoate:NADP+ oxidoreductase, EC 1.1.1.86
   NADP + 2,3-Dihydroxy-3-methylvalerate ⇌ NADPH + H+ + (R)-3-Hydroxy-3-methyl-2-oxopentanoate  (cytosol)
   Genes: PSHAa0849

7. L-Isoleucine:NAD+ oxidoreductase(deaminating), EC 1.4.1.9
   H2O + NAD + L-Isoleucine ⇌ NADH + NH3 + H+ + 3MOP  (cytosol)
   Genes: PSHAa1167

8. (R)-2,3-Dihydroxy-3-methylbutanoate:NADP+ oxidoreductase, EC 1.1.1.86
   NADP + 2,3-Dihydroxy-isovalerate ⇌ NADPH + H+ + 2-Oxo-3-hydroxyisovalerate  (cytosol)
   Genes: PSHAa0849

9. (R)-2,3-Dihydroxy-3-methylpentanoate hydro-lyase, EC 4.2.1.9
   2,3-Dihydroxy-3-methylvalerate → H2O + 3MOP  (cytosol)
   Genes: (PSHAa2769) or (PSHAb0129)

10. 3-Isopropylmalate:NAD+ oxidoreductase, EC 1.1.1.85
   NAD + 3-Isopropylmalate ⇌ NADH + H+ + 2-isopropyl-3-oxosuccinate  (cytosol)
   Genes: AUTOCOMPLETION

11. 2-Oxo-4-methyl-3-carboxypentanoate decarboxylation
   H+ + 2-isopropyl-3-oxosuccinate → CO2 + 4MOP  (cytosol)
   Genes: none (spontaneous)

Genes: PSHAa2891, PSHAa2892, PSHAa2894, PSHAa0849, PSHAa1167, PSHAa1703, PSHAa2769, PSHAb0129, AUTOCOMPLETION

Subsystem: Valine, leucine and isoleucine biosynthesis